Porphyrin and chlorophyll metabolism in Gardnerella vaginalis
Subsystem of 2702.524 (emmamglass/bacterialvaginosis_interactions), a genome-scale metabolic model of Gardnerella vaginalis. It holds 9 reactions and 10 genes.
The model file names no subsystems; reactions are grouped by the subsystem or pathway that their identifiers have in BiGG, VMH, KEGG or MetaCyc, so a group may be only a fragment of its pathway.
Gene identifiers with a prefix, such as sth:STH483, appear to be sequence matches in KEGG and can belong to other species.

- 2 S-Adenosyl-L-methionine + CoproporphyrinogenIII ⇌ 2 CO2 + 2 L-Methionine + ProtoporphyrinogenIX + 2 5'-Deoxyadenosine in the cytosol. Coproporphyrinogen-Iii:S-Adenosyl-L-Methionine Oxidoreductase(Decarboxylating) (EC 1.3.98.3, 1.3.99.22), encoded by sth:STH483.
- 3 O2 + ProtoporphyrinogenIX ⇌ 3 H2O2 + Protoporphyrin in the cytosol. Protoporphyrinogen Oxidase (EC 1.3.3.4), no gene assigned.
- Mg + Protoporphyrin + H2O + ATP ⇌ Mg-protoporphyrin IX + ADP + Phosphate + 3 H+ in the cytosol. Magnesium-protoporphyrin IX chelatase (EC 6.6.1.1), encoded by mka:MK0192 or ssan:NX02_18490.
- Chlorophyllide + Reducedferredoxin + 2 H+ ⇌ 2-deacetyl-2-vinyl bacteriochlorophyllide a + Oxidizedferredoxin in the cytosol. 3-vinylbacteriochlorophyllide-a:ferredoxin oxidoreductase, encoded by paa:Paes_1535.
- 2-devinyl-2-hydroxyethylchlorophyllide a + 2 H+ + Reducedferredoxin ⇌ 3-Hydroxyethylbacteriochlorophyllide a + Oxidizedferredoxin in the cytosol. 3-hydroxyethylbacteriochlorophyllide-a:ferredoxin oxidoreductase, encoded by paa:Paes_1535.
- Co2+ + Sirohydrochlorin ⇌ Cobalt-precorrin 2 + 2 H+ in the cytosol. Anaerobic Cobalt Chelatase (EC 4.99.1.3), encoded by kal:KALB_1452.
- L-Glutamate1-semialdehyde ⇌ 5-Aminolevulinate in the cytosol. (S)-4-Amino-5-oxopentanoate 4,5-aminomutase (EC 5.4.3.8), encoded by ckp:ckrop_1905.
- Adenosyl cobyrinate diamide + 4 H2O + 4 ATP + 4 L-Glutamine ⇌ Adenosylcobyric acid + 4 ADP + 4 Phosphate + 4 L-Glutamate + 4 H+ in the cytosol. adenosylcobyric acid synthase (glutamine-hydrolysing) (EC 6.3.5.10), encoded by dor:Desor_2793.
- Cobalt-precorrin 5B + S-Adenosyl-L-methionine ⇌ Cobalt-precorrin 6 + S-Adenosyl-homocysteine + H+ in the cytosol. S-Adenosyl-L-Methionine:Cobalt-Precorrin-5B (C1)-Methyltransferase (EC 2.1.1.195), encoded by pth:PTH_0951 or fpr:FP2_02770 or fpra:CG447_11805.

Genes: sth:STH483, paa:Paes_1535, mka:MK0192, ssan:NX02_18490, kal:KALB_1452, ckp:ckrop_1905, dor:Desor_2793, pth:PTH_0951, fpr:FP2_02770, fpra:CG447_11805